Gut microbiome atlas model msp_0581: Glycerolipid metabolism
Organism: Firmicutes bacterium CAG:212 / [Clostridium] sp. 2789STDY5834871 (metagenomic species pangenome msp_0581)
12 reactions.
The model file names no subsystems; reactions are grouped by the subsystem or pathway that their identifiers have in BiGG, VMH, KEGG or MetaCyc, so a group may be only a fragment of its pathway.

- NADH + H+ + Glycerone -> NAD + Glycerol in the cytosol. Glycerol:NAD+ oxidoreductase (EC 1.1.1.6), no gene assigned.
- ATP + Glycerol -> ADP + Glycerol-3-phosphate in the cytosol. ATP:glycerol 3-phosphotransferase (EC 2.7.1.30), no gene assigned.
- Glycerol-3-phosphate + Acyl-CoA -> CoA + 1-Acyl-sn-glycerol 3-phosphate in the cytosol. acyl-CoA:sn-glycerol-3-phosphate 1-O-acyltransferase (EC 2.3.1.15), no gene assigned.
- 1-Acyl-sn-glycerol 3-phosphate + Acyl-CoA -> CoA + 1,2-diacyl-sn-glycerol 3-phosphate in the cytosol. 1-acylglycerol-3-phosphate O-acyltransferase (EC 2.3.1.51), no gene assigned.
- NADH + H+ + D-Glyceraldehyde -> NAD + Glycerol in the cytosol. Glycerol:NAD+ oxidoreductase (EC 1.1.1.1, 1.1.1.2, 1.1.1.21, 1.1.1.72), no gene assigned.
- NADPH + H+ + D-Glyceraldehyde -> NADP + Glycerol in the cytosol. Glycerol:NADP+ oxidoreductase (EC 1.1.1.1, 1.1.1.2, 1.1.1.21, 1.1.1.72), no gene assigned.
- NADH + H+ + 3-Hydroxypropanal -> NAD + 1,3-Propanediol in the cytosol. propane-1,3-diol:NAD+ 1-oxidoreductase (EC 1.1.1.202), no gene assigned.
- Phosphatidylglycerol + Diglucosyl-diacylglycerol <-> 1,2-Diacyl-sn-glycerol + Glycerophosphoglycoglycerolipid in the cytosol. Phosphatidylglycerol:membrane-derived-oligosaccharide-D-glucose (EC 2.7.8.20), no gene assigned.
- ATP + 1,2-Diacyl-sn-glycerol -> ADP + 1,2-diacyl-sn-glycerol 3-phosphate in the cytosol. ATP:1,2-diacylglycerol 3-phosphotransferase (EC 2.7.1.107), no gene assigned.
- H2O + 1,2-Diacyl-sn-glycerol -> Carboxylic acid + H+ + Glyceride in the cytosol. 1,2-Diacyl-sn-glycerol acylhydrolase (EC 3.1.1.3, 3.1.1.79), no gene assigned.
- H2O + Glyceride -> Carboxylic acid + H+ + Glycerol in the cytosol. Glycerol-ester acylhydrolase (EC 3.1.1.23, 3.1.1.79), no gene assigned.
- H2O + DGDG -> Galactose + MGDG in the cytosol. Digalactosyl-diacylglycerol galactohydrolase (EC 3.2.1.22), no gene assigned.